655813.19 (emmamglass/ProbioticsAndWomensHealth): Reactions with no subsystem
Organism: Streptococcus oralis ATCC 35037
75 reactions and 80 genes.
Identifiers like psf:PSE_3210 are KEGG genes, often of other species, which seem to stand in for this genome's matching genes.

reaction | equation | compartment | EC | gene rule | PMID
rxn06485_c: tRNA-guanine:queuine tRNA-ribosyltransferase | Base Q + tRNA guanine <=> tRNA queuine + Guanine | cytosol | 2.4.2.29 | psf:PSE_3210 or spv:SPH_2213 | -
rxn34789_c: glutathione-disulfide reductase | NADH + H+ + Oxidized glutathione <=> NAD + 2 GSH | cytosol | 1.8.1.7 | llm:llmg_2331 or strn:SNAG_0831 | -
rxn21936_c: Os03g0599800 protein | UDP-L-arabinofuranose <=> UDP-L-arabinose | cytosol | 5.4.99.30 | sor:SOR_1647 | -
rxn15078_c: 6-Phospho-Beta-D-Glucosyl-(1->4)-D-Glucose 6-Phosphoglucohydrolase | cellobiose 6-phoshate + H2O <=> beta-D-Glucose + beta-D-Glucose 6-phosphate | cytosol | 3.2.1.86 | stv:V470_06750 or stv:V470_08735 | -
rxn15833_c: 2-dehydro-L-idonate:NADP+ 5-oxidoreductase | 2-Dehydro-D-galactonate + NADP <=> 2,5-diketo-D-gluconate + NADPH + H+ | cytosol | 1.1.1.274 | sqz:FQU76_28670 | -
rxn03372_c: ATP:adenylylsulfate 3'-phosphotransferase | Adenylylselenate + ATP <=> 3'-Phosphoadenylylselenate + ADP + H+ | cytosol | 2.7.1.25 | cfm:BJL90_12025 or rpe:RPE_1761 or bob:GN304_01215 or gur:Gura_3828 or bvl:BF3285c1_0489 or fer:FNB15_04195 | -
rxn15882_c: ATP:N-acetyl-D-glucosamine 1-phosphotransferase | N-Acetyl-beta-D-glucosamine + ATP <=> 2-acetamido-2-deoxy-1-O-phosphonato-alpha-D-glucopyranose + ADP + H+ | cytosol | 2.7.1.162 | cgrn:4412665_01849 or sgn:SGRA_0649 | -
rxn26310_c: Pled | 2 GTP <=> cdiGMP + 2 PPi + 2 H+ | cytosol | 2.7.7.65 | mev:Metev_1159 or sphn:BV902_20090 or csq:CSCA_1240 or mac:MA_2445 or cale:FDN13_13375 or asoc:CB4_03438 or nam:NAMH_1049 or pek:FFJ24_001360 or afl:Aflv_1936 | -
rxn16221_c: CTP:tRNA cytidylyltransferase | CTP + tRNA with a 3' cytidine <=> tRNA with a 3' CC + PPi + H+ | cytosol | 2.7.7.72 | bbev:BBEV_1179 or stv:V470_02845 or cni:Calni_0967 | -
rxn16223_c: ATP:tRNA adenylyltransferase | tRNA with a 3' CC + ATP <=> tRNA with a 3' CCA end + PPi + H+ | cytosol | 2.7.7.72 | bbev:BBEV_1179 or stv:V470_02845 or cni:Calni_0967 | -
rxn03264_c: Atp:L-Selenomethione S-Adenosyltransferase | H2O + ATP + Selenomethionine <=> Se-Adenosylselenomethionine + Phosphate + PPi + H+ | cytosol | 2.5.1.6 | sor:SOR_1364 | -
rxn02875_c: N-Acetylmuramoyl-Ala amidohydrolase | N-Acetylmuramoyl-Ala + H2O <=> N-Acetyl-D-muramoate + L-Alanine | cytosol | 3.5.1.28 | ssuy:YB51_3435 or aoe:Clos_2439 or cchv:BTM20_09165 or bcy:Bcer98_3449 or aur:HMPREF9243_1865 or dpm:FNV33_04275 or stc:str2006 | -
protein_rxn: Protein biosynthesis | 0.5 L-Alanine + 0.25 L-Arginine + 0.5 L-Asparagine + 0.5 L-Aspartate + 0.05 L-Cysteine + 0.25 L-Glutamine + 0.5 L-Glutamate + 0.5 Glycine + 0.05 L-Histidine + 0.5 L-Isoleucine + 0.5 L-Leucine + 0.5 L-Lysine + 0.25 L-Methionine + 0.5 L-Phenylalanine + 0.25 L-Proline + 0.5 L-Serine + 0.5 L-Threonine + 0.05 L-Tryptophan + 0.25 L-Tyrosine + 0.5 L-Valine + H2O + 20 ATP => Protein biosynthesis + 20 ADP + 20 Phosphate | cytosol | - | - | -
biomass_GmNeg: Biomass Reaction | 0.4 Protein biosynthesis + 0.15 RNA transcription + 0.05 DNA replication + 0.05 Lipid + 0.2 Cofactor Pool + 20 H2O + 20 ATP => Biomass + 20 ADP + 20 Phosphate | cytosol | - | - | -
rxn14132_c: [enzyme]-S-sulfanylcysteine:tRNA-uridine sulfurtransferase(ATP-hydrolysing) | tRNA uridine + C15812 + ATP <=> tRNA containing s2U + C15811 + PPi + AMP | cytosol | 2.8.1.4 | sor:SOR_1848 | -
rxn32810_c: 3'(2'),5'-BISPHOSPHATE-NUCLEOTIDASE-RXN | Adenosine 3-5-bisphosphate + H2O => Phosphate + AMP | cytosol | 3.1.3.7 | dat:HRM2_10850 or roc:HF520_08895 or sor:SOR_1280 | -
rxn32425_c: Cyanoglycoside glucohydrolase | Cyanoglycoside + H2O <=> Cyanohydrin + D-Glucose | cytosol | 3.2.1.21 | noa:BKM31_32915 or now:GBF35_11770 | -
rxn29965_c: B-Galactosidase | Galactose + D-Glucose => LACT + H2O | cytosol | 3.2.1.108, 3.2.1.23 | sgo:SGO_1486 or stv:V470_03170 or alus:STSP2_02529 | -
rxn01684_c: Purine-Nucleoside:Phosphate Ribosyltransferase | Purine + Ribose 1-phosphate => Nebularine + Phosphate | cytosol | 2.4.2.1 | sor:SOR_1519 or sor:SOR_1186 or smb:smi_0879 | -
rxn32605_c: dTDPglucose 4-epimerase | dTDPglucose <=> dTDP-galactose | cytosol | 5.1.3.2 | sor:SOR_0606 or mtu:Rv0806c | -
rxn33241_c: O3-Acetyl-L-serine acetate-lyase (adding hydrogen sulfide) | H2S2O3 + O-Acetyl-L-serine + trdrd <=> Acetate + Sulfite + H+ + L-Cysteine + trdox | cytosol | 2.5.1.47, 2.5.1.49 | sor:SOR_0849 or stv:V470_09685 or aqt:FN924_14105 | -
rxn31408_c: Hydrogen Sulfide Nadp Oxidoreductase | 3 H2O + NADP + H2S <=> NADPH + 5 H+ + Sulfite | cytosol | - | papi:SG18_22490 | -
rxn32907_c: O-Succinylhomoserine (Thiol)-Lyase | L-Cysteine + O-Succinyl-L-homoserine => Cystathionine + Succinate + H+ | cytosol | 2.5.1.48 | stv:V470_03010 | -
rxn08521_c: Reduced-Riboflavin:Nad+ Oxidoreductase | NADH + 2 H+ + Riboflavin <=> Reduced riboflavin + NAD | cytosol | 1.5.1.30, 1.5.1.41 | lpw:LpgJCM5343_16820 or ldb:Ldb2060 or lga:LGAS_1750 | -
rxn08458_c: Fadh2:Nad+ Oxidoreductase | FAD + NADH + H+ <=> FADH2 + NAD | cytosol | 1.5.1.37 | lpw:LpgJCM5343_16820 or ldb:Ldb2060 or lga:LGAS_1750 | -
rxn06522_c: Monocarboxylic acid amide amidohydrolase | Monocarboxylic acid amide + H2O <=> Carboxylic acid + NH3 | cytosol | 3.5.1.4 | lagg:B0E33_10030 or fbt:D770_25305 or vei:Veis_0353 | -
rxn38078_c: Dihydrolipoamide Dehydrogenase | Dihydrolipoamide + NAD <=> NADH + H+ + Lipoamide | cytosol | 1.8.1.4 | sor:SOR_0990 | -
rxn30541_c: 3-Methyl-2-Oxobutanoate:Lipoamide Oxidoreductase(Decarboxylating And Acceptor-2-Methylpropanoylating) | Lipoamide + H+ + 3-Methyl-2-oxobutanoate => S-(2-Methylpropionyl)-dihydrolipoamide + CO2 | cytosol | 1.2.4.4 | ara:Arad_3395 | -
rxn31250_c: 2-oxoisovalerate dehydrogenase, putative / 3-methyl-2-oxobutanoate dehydrogenase, putative / branched-chain alpha-keto acid dehydrogenase E1 alpha subunit, putative | 2-Oxo-3-methylvalerate + H+ + Lipoamide <=> S-(2-Methylbutanoyl)-dihydrolipoamide + CO2 | cytosol | 1.2.4.4 | ara:Arad_3395 | -
rxn38276_c: PYRUVATEDECARB-RXN | Pyruvate + H+ + Lipoamide => S-Acetyldihydrolipoamide + CO2 | cytosol | 1.2.4.1 | sgo:SGO_1132 or sor:SOR_0987 | -
rxn16485_c: UDP-glucose:ditrans,octacis-undecaprenyl-phosphate glucose phosphotransferase | (2Z,6Z,10Z,14Z,18Z,22Z,26Z,30Z,34E,38E)-3,7,11,15,19,23,27,31,35,39,43-undecamethyltetratetraconta-2,6,10,14,18,22,26,30,34,38,42-undecaen-1-yl phosphate + UDP-glucose <=> alpha-D-Glucopyranosyl-diphospho-ditrans,octacis-undecaprenol + UMP | cytosol | 2.7.8.31 | pbor:BSF38_00473 or xtw:AB672_04655 | -
rxn33497_c: Fructokinase | ATP + D-Fructose <=> ADP + H+ + D-fructose-6-phosphate | cytosol | 2.7.1.1, 2.7.1.4 | sor:SOR_1532 | -
rxn34191_c: Acylphosphatase | H2O + 1,3-Bisphospho-D-glycerate => Phosphate + H+ + 3-Phosphoglycerate | cytosol | 3.6.1.7 | sor:SOR_0257 | -
rxn34626_c: (S)-2-Acetolactate pyruvate-lyase (carboxylating) | Pyruvate + 2-Hydroxyethyl-ThPP <=> TPP + (2S)-2-hydroxy-2-methyl-3-oxobutanoate | cytosol | 2.2.1.6 | sor:SOR_1680 or sor:SOR_1679 | -
rxn31792_c: (S)-2-Aceto-2-hydroxybutanoate pyruvate-lyase (carboxylating) | 2-Oxobutyrate + 2-Hydroxyethyl-ThPP <=> 2-Aceto-2-hydroxybutanoate + TPP | cytosol | 2.2.1.6 | sor:SOR_1680 or sor:SOR_1679 | -
rxn33391_c: 2-Acetolactate pyruvate-lyase (carboxylating) | Pyruvate + 2-Hydroxyethyl-ThPP <=> TPP + ALCTT | cytosol | 2.2.1.6 | sor:SOR_1680 or sor:SOR_1679 | -
rxn06869_c: Udp-Glucose:1,2-Diacyl-3-O-(Alpha-D-Glucopyranosyl)-Sn-Glycerol (1->2) Glucosyltransferase | 1,2-Diacyl-3-O-(alpha-D-glucopyranosyl)-sn-glycerol + UDP-glucose <=> Glcalpha1->2Glcalpha1->3acyl2Gro + UDP | cytosol | 2.4.1.208 | efu:HMPREF0351_10963 | -
rxn35355_c: Glucose 6-Phosphate Dehydrogenase (G6P-A) | NADP + 6-O-phosphonato-alpha-D-glucopyranose <=> NADPH + H+ + 6-phospho-D-glucono-1-5-lactone | cytosol | 1.1.1.49 | sor:SOR_0913 | -
rxn04051_c: precorrin-6Y C5,15-methyltransferase (decarboxylating) | Cobalt-precorrin 6B + 2 S-Adenosyl-L-methionine <=> Cobalt-precorrin 8 + CO2 + 2 S-Adenosyl-homocysteine + H+ | cytosol | 2.1.1.132 | mig:Metig_1024 | -
rxn03282_c: rxn03282 | 5beta-Cholestane-3alpha,7alpha,26-triol + NAD <=> 3alpha,7alpha-Dihydroxy-5beta-cholestan-26-al + NADH + H+ | cytosol | 1.1.1.1 | ssa:SSA_0921 | -
rxn31228_c: Alpha-Amylase, Amy3, Putative / 1,4-Alpha-D-Glucan Glucanohydrolase, Putative | Starch <=> Dextrin | cytosol | 3.2.1.1 | stv:V470_03400 | -
rxn11663_c: 4-(phosphonooxy)threonine:NAD oxidoreductase | NAD + 4-(Phosphonooxy)-threonine => NADH + CO2 + 3-Amino-2-oxopropyl phosphate | cytosol | 1.1.1.262 | rhj:HZY79_12550 | -
rxn05229_c: NCAIR synthetase and NCAIR mutase | ATP + H2CO3 + AIR => ADP + Phosphate + H+ + 5'-Phosphoribosyl-4-carboxy-5-aminoimidazole | cytosol | - | - | -
rxn08200_c: CDP-Diacylglycerol pyrophostatase (n-C14:0) | CDP-1,2-ditetradecanoylglycerol + H2O <=> 1,2-ditetradecanoyl-sn-glycerol 3-phosphate + CMP + H+ | cytosol | 3.6.1.26 | - | -
rxn08084_c: 1-tetradecanoyl-sn-glycerol 3-phosphate O-acyltransferase (n-C14:0) | 1-tetradecanoyl-sn-glycerol 3-phosphate + H+ + Myristoyl-ACP <=> 1,2-ditetradecanoyl-sn-glycerol 3-phosphate + ACP | cytosol | 2.3.1.51 | - | -
rxn08547_c: glycerol-3-phosphate acyltransferase (C14:0) | Glycerol-3-phosphate + Myristoyl-ACP <=> ACP + 1-tetradecanoyl-sn-glycerol 3-phosphate | cytosol | 2.3.1.15 | - | -
rxn08295_c: diacylglycerol kinase (n-C14:0) | ATP + 1,2-Diacyl-sn-glycerol ditetradecanoyl <=> ADP + 1,2-ditetradecanoyl-sn-glycerol 3-phosphate | cytosol | 2.7.1.107 | - | -
rxn28460_c: Protoporphyrinogen oxidase | 3 O2 + 6 H+ + ProtoporphyrinogenIX <=> 6 H2O + Protoporphyrin | cytosol | 1.3.3.4 | - | -
rxn13893_c: protoporphyrinogen oxidase anaerobic | ProtoporphyrinogenIX <=> 6 H+ + Protoporphyrin | cytosol | - | - | -
rxn08202_c: CDP-Diacylglycerol pyrophostatase (n-C16:0) | CDP-1,2-dihexadecanoylglycerol + H2O <=> 1,2-dihexadecanoyl-sn-glycerol 3-phosphate + CMP + H+ | cytosol | 3.6.1.26 | - | -
rxn34879_c: diacylglycerol kinase (n-C16:0) | ATP + 1,2-Diacyl-sn-glycerol dihexadecanoyl <=> ADP + 1,2-dihexadecanoyl-sn-glycerol 3-phosphate | cytosol | 2.7.1.107 | - | -
rxn09147_c: Phospholipase A2 (phosphatidate, n-C16:0) (periplasm) | H2O + 1,2-dihexadecanoyl-sn-glycerol 3-phosphate <=> H+ + Palmitate + 1-hexadecanoyl-sn-glycerol 3-phosphate | cytosol | 3.1.1.4 | - | -
rxn08799_c: Lysophospholipase L1 (2-acylglycerophosphotidate, n-C16:0) (periplasm) | 1-hexadecanoyl-sn-glycerol 3-phosphate + H2O <=> 2 H+ + Glycerol-3-phosphate + Palmitate | cytosol | 3.1.1.5 | - | -
rxn08801_c: Lysophospholipase L1 (2-acylglycerophosphotidate, n-C18:0) (periplasm) | H2O + 1-octadecanoyl-sn-glycerol 3-phosphate <=> H+ + Glycerol-3-phosphate + ocdca | cytosol | 3.1.1.5 | - | -
rxn09109_c: Phosphatidylglycerol synthase (n-C14:0) | Glycerol-3-phosphate + CDP-1,2-ditetradecanoylglycerol <=> CMP + Phosphatidylglycerophosphate ditetradecanoyl | cytosol | 2.7.8.5 | - | -
lipid_rxn: Lipid composition | 0.005 Phosphatidylglycerophosphate ditetradecanoyl + 0.005 Phosphatidylglycerophosphate dihexadecanoyl + 0.005 Diglucosyl-1,2 dimyristoylglycerol + 0.005 Monoglucosyl-1,2 dimyristoylglycerol + 0.005 Phosphatidylglycerol dioctadecanoyl + 0.005 Diglucosyl-1,2 dipalmitoylglycerol + 0.005 Monoglucosyl-1,2 dipalmitoylglycerol => Lipid | cytosol | - | - | -
rxn09111_c: Phosphatidylglycerol synthase (n-C16:0) | Glycerol-3-phosphate + CDP-1,2-dihexadecanoylglycerol <=> CMP + Phosphatidylglycerophosphate dihexadecanoyl | cytosol | 2.7.8.5 | - | -
rxn09149_c: Phospholipase A2 (phosphatidate, n-C18:0) (periplasm) | H2O + 1,2-dioctadecanoyl-sn-glycerol 3-phosphate <=> ocdca + 1-octadecanoyl-sn-glycerol 3-phosphate + 2 H+ | cytosol | 3.1.1.4 | - | -
dna_rxn: DNA replication | dATP + 0.5 dCTP + TTP + 0.5 dGTP + 4 ATP + H2O => DNA replication + 4 ADP + 4 Phosphate + PPi | cytosol | - | - | -
rxn10281_c: myristoyl-UDP-glucosyltransferase (monoglucosyl) | 1,2-Diacyl-sn-glycerol ditetradecanoyl + UDP-glucose <=> UDP + Monoglucosyl-1,2 dimyristoylglycerol | cytosol | - | - | -
rxn10272_c: myristoyl-UDP-glucosyltransferase (diglucosyl) | UDP-glucose + Monoglucosyl-1,2 dimyristoylglycerol <=> UDP + Diglucosyl-1,2 dimyristoylglycerol | cytosol | - | - | -
rxn10280_c: palmitoyl-UDP-glucosyltransferase (monoglucosyl) | 1,2-Diacyl-sn-glycerol dihexadecanoyl + UDP-glucose <=> UDP + Monoglucosyl-1,2 dipalmitoylglycerol | cytosol | - | - | -
rxn10271_c: palmitoyl-UDP-glucosyltransferase (diglucosyl) | Monoglucosyl-1,2 dipalmitoylglycerol + UDP-glucose <=> Diglucosyl-1,2 dipalmitoylglycerol + UDP | cytosol | - | - | -
rxn18910_c: Sodium Pump | 2 K+ [extracellular] + H2O [extracellular] + ATP [cytosol] + 3 Na+ [extracellular] <=> 2 K+ [cytosol] + ADP [cytosol] + Phosphate [cytosol] + H+ [cytosol] + 3 Na+ [cytosol] | several | 3.6.3.9, 7.2.2.l | - | -
rxn06418_c: Hydrogen selenide:NADP+ oxidoreductase | 3 H2O + 3 NADPH + Selenide <=> 3 NADP + 10 H+ + Selenite | cytosol | 1.8.1.2 | - | -
cofactor_rxn: Cofactor Pool | 0.005 Mg + 0.005 BIOT + 0.005 PAN + 0.005 Pyridoxol + 0.005 Folate + 0.005 Nicotinamide + 0.005 ABEE + 0.005 Riboflavin + 0.005 Thiamin + 0.005 Co2+ + 0.005 Mn2+ + 0.005 Na+ + 0.005 Ca2+ + 0.005 Fe2+ + 0.005 K+ + 0.005 Cl- + 0.005 Acetyl-CoA + 0.0005 CoA + 0.0005 FAD + 0.005 NAD + 0.005 NADH + 0.005 NADP + 0.005 NADPH + 0.005 ATP + 0.005 ADP + 0.5 Phosphate + 0.005 PPi + 0.005 GTP + 0.005 GDP => Cofactor Pool | cytosol | - | - | -
rna_rxn: RNA transcription | 0.5 CTP + 0.5 UTP + 2 ATP + 0.5 GTP + H2O => RNA transcription + 2 ADP + 2 Phosphate + PPi | cytosol | - | - | -
rxn40643_c | 3 Reduced-flavodoxins + 4 O2 + 2 L-Arginine + 4 H+ <=> 2 NO + 3 Oxidized-flavodoxins + 4 H2O + 2 Citrulline | cytosol | 1.14.14.47 | - | -
rxn41598_c | 40 H2O + 40 ATP + N2 + 12 Reduced-ferredoxins <=> 40 ADP + 40 Phosphate + 2 NH3 + 26 H+ + 3 H2 + 12 Oxidized-ferredoxins | cytosol | 1.18.6.2 | - | -
rxn34705_c: Acetyl-Coa Carboxylase (Biotin-Dependent) | Carboxybiotin-carboxyl-carrier protein + Acetyl-CoA <=> Holo-[carboxylase] + Malonyl-CoA | cytosol | 6.4.1.2 | sor:SOR_1598 or sor:SOR_1597 | -
rxn05291_c: B-Ketoacyl Synthetase (Palmitate, N-C16:0) | 14 NADPH + Acetyl-CoA + 20 H+ + 7 Malonyl-CoA => Palmitate + 6 H2O + 14 NADP + 8 CoA + 7 CO2 | cytosol | - | - | -
rxn10029_c: B-Ketoacyl Synthetase (Octadecanoate) | 16 NADPH + Acetyl-CoA + 23 H+ + 8 Malonyl-CoA => 7 H2O + 16 NADP + 9 CoA + 8 CO2 + ocdca | cytosol | - | - | -
rxn34708_c: biotin carboxylase | ATP + H2CO3 + Holo-[carboxylase] <=> ADP + Phosphate + H+ + Carboxybiotin-carboxyl-carrier protein | cytosol | 6.3.4.14 | sor:SOR_1599 | -
rxn08224_c: cardiolipin hydrolase (periplasm, n-C18:0) | cardiolipin tetraoctadecanoyl + H2O <=> 1,2-dioctadecanoyl-sn-glycerol 3-phosphate + Phosphatidylglycerol dioctadecanoyl | cytosol | - | - | -
rxn08231_c: cardiolipin synthase (periplasmic, n-C18:0) | 2 Phosphatidylglycerol dioctadecanoyl <=> Glycerol + cardiolipin tetraoctadecanoyl | cytosol | - | - | -

Genes: psf:PSE_3210, spv:SPH_2213, llm:llmg_2331, strn:SNAG_0831, sor:SOR_1598, sor:SOR_1597, sor:SOR_1647, stv:V470_06750, stv:V470_08735, sqz:FQU76_28670, cfm:BJL90_12025, rpe:RPE_1761, bob:GN304_01215, gur:Gura_3828, bvl:BF3285c1_0489, fer:FNB15_04195, cgrn:4412665_01849, sgn:SGRA_0649, mev:Metev_1159, sphn:BV902_20090, csq:CSCA_1240, mac:MA_2445, cale:FDN13_13375, asoc:CB4_03438, nam:NAMH_1049, pek:FFJ24_001360, afl:Aflv_1936, bbev:BBEV_1179, stv:V470_02845, cni:Calni_0967, ara:Arad_3395, sor:SOR_1364, ssuy:YB51_3435, aoe:Clos_2439, cchv:BTM20_09165, bcy:Bcer98_3449, aur:HMPREF9243_1865, dpm:FNV33_04275, stc:str2006, sor:SOR_1848, dat:HRM2_10850, roc:HF520_08895, sor:SOR_1280, noa:BKM31_32915, now:GBF35_11770, sgo:SGO_1132, sor:SOR_0987, sor:SOR_1519, sor:SOR_1186, smb:smi_0879, sor:SOR_0606, mtu:Rv0806c, sor:SOR_0849, stv:V470_09685, aqt:FN924_14105, lpw:LpgJCM5343_16820, ldb:Ldb2060, lga:LGAS_1750, lagg:B0E33_10030, fbt:D770_25305, vei:Veis_0353, stv:V470_03010, sgo:SGO_1486, stv:V470_03170, alus:STSP2_02529, sor:SOR_0990, pbor:BSF38_00473, xtw:AB672_04655, sor:SOR_1532, sor:SOR_0257, sor:SOR_1680, sor:SOR_1679, efu:HMPREF0351_10963, papi:SG18_22490, sor:SOR_1599, sor:SOR_0913, mig:Metig_1024, ssa:SSA_0921, stv:V470_03400, rhj:HZY79_12550